A KEGG organism pathway
Organism: Flavobacterium psychrophilum Z2 (Prokaryotes > Bacteria > Bacteroidota > Flavobacterium)
Derived from the reference map by orthology, which does not show that the pathway is active here.

## Reactions
  2-Hydroxymuconate <=> gamma-Oxalocrotonate (R03966, EC 5.3.2.6). Catalysed by 4-oxalocrotonate tautomerase: AMR72_07865.
  3-Oxoadipyl-CoA => Succinyl-CoA + Acetyl-CoA. Succinyl-CoA + Acetyl-CoA <=> CoA + 3-Oxoadipyl-CoA (R00829, EC 2.3.1.16). Catalysed by acetyl-CoA acyltransferase: AMR72_16155.
  3-Hydroxypimeloyl-CoA => 3-Oxopimeloyl-CoA. 3-Hydroxypimeloyl-CoA + NAD+ <=> 3-Oxopimeloyl-CoA + NADH + H+ (R05305, EC 1.1.1.35). Catalysed by 3-hydroxyacyl-CoA dehydrogenase: AMR72_16165.
  3-Oxopimeloyl-CoA => Glutaryl-CoA. 3-Oxopimeloyl-CoA + CoA <=> Glutaryl-CoA + Acetyl-CoA (R05586, EC 2.3.1.16). Catalysed by acetyl-CoA acyltransferase: AMR72_16155.
  Glutaryl-CoA => Crotonoyl-CoA. Glutaryl-CoA + Electron-transferring flavoprotein <=> Crotonoyl-CoA + Reduced electron-transferring flavoprotein + CO2 (R02488, EC 1.3.8.6). Catalysed by glutaryl-CoA dehydrogenase: AMR72_08035.
  (S)-3-Hydroxybutanoyl-CoA => Acetoacetyl-CoA. (S)-3-Hydroxybutanoyl-CoA + NADP+ <=> Acetoacetyl-CoA + NADPH + H+ (R01976, EC 1.1.1.157). Catalysed by 3-hydroxybutyryl-CoA dehydrogenase: AMR72_16965.
  Acetoacetyl-CoA => Acetyl-CoA. 2 Acetyl-CoA <=> CoA + Acetoacetyl-CoA (R00238, EC 2.3.1.16, 2.3.1.9). Catalysed by acetyl-CoA C-acetyltransferase: AMR72_03670, AMR72_17810; acetyl-CoA acyltransferase: AMR72_16155.

Name of this pathway: Benzoate degradation - Flavobacterium psychrophilum Z2
KEGG pathway fpsz00362
Class: Metabolism > Xenobiotics biodegradation and metabolism
